SRR9205772.asm1 (Gibbons-Lab/2021_microbiome_course_data): Heavy Metal Tolerance
Organism: an organism or community that the file does not name
4 reactions and 2 genes.
The model file names no subsystems; reactions are grouped by the subsystem or pathway that their identifiers have in BiGG, VMH, KEGG or MetaCyc, so a group may be only a fragment of its pathway.

- Cadmium [cytosol] + H+ [periplasm] -> Cadmium [extracellular space] + H+ [cytosol]. Cadmium  Cd2  transport out via proton antiport  cytosolexternal, encoded by k141_121_117 and k141_125_77.
- Cadmium [periplasm] + H+ [periplasm] -> Cadmium [extracellular space] + H+ [cytosol]. Cadmium  Cd2  transport out via proton antiport  periplasmexternal, encoded by k141_121_117 and k141_125_77.
- H+ [periplasm] + Zinc [cytosol] -> H+ [cytosol] + Zinc [extracellular space]. Zinc  Zn2  transport out via proton antiport  cytosolexternal, encoded by k141_121_117 or (k141_121_117 and k141_125_77).
- H+ [periplasm] + Zinc [periplasm] -> H+ [cytosol] + Zinc [extracellular space]. Zinc  Zn2  transport out via proton antiport  periplasmexternal, encoded by k141_121_117 or (k141_121_117 and k141_125_77).

Genes: k141_121_117, k141_125_77